Pathway: Sulfur cycle - Oceaniferula spumae
KEGG pathway osu01320
Organism: Oceaniferula spumae (Prokaryotes > Bacteria > Verrucomicrobiota > Oceaniferula)
The steps and any description are KEGG's general ones. This genome's genes are matched to them by orthology.
Class: Pathway map

Assimilatory sulfate reduction, sulfate => H2S (module M00176, complete in this genome)
Step 1: Sulfate => Adenylyl sulfate. ATP + Sulfate <=> Diphosphate + Adenylyl sulfate (R00529, EC 2.7.7.4). Catalysed by sulfate adenylyltransferase subunit 1: cysN (NT6N_18190); sulfate adenylyltransferase subunit 2: cysD (NT6N_18200).
Step 2: Adenylyl sulfate => 3'-Phosphoadenylyl sulfate. ATP + Adenylyl sulfate <=> ADP + 3'-Phosphoadenylyl sulfate (R00509, EC 2.7.1.25). Catalysed by adenylylsulfate kinase: cysC (NT6N_18210).
Step 3: 3'-Phosphoadenylyl sulfate => Sulfite. Thioredoxin + 3'-Phosphoadenylyl sulfate <=> Thioredoxin disulfide + Sulfite + Adenosine 3',5'-bisphosphate (R02021, EC 1.8.4.8). Catalysed by phosphoadenosine phosphosulfate reductase: cysH (NT6N_00850).
Step 4: Sulfite => Hydrogen sulfide. Hydrogen sulfide + 3 NADP+ + 3 H2O <=> Sulfite + 3 NADPH + 3 H+ (R00858, EC 1.8.1.2). Catalysed by sulfite reductase (NADPH) flavoprotein alpha-component: cysJ_1 (NT6N_00830), cysJ_2 (NT6N_40420); sulfite reductase (NADPH) hemoprotein beta-component: cysI (NT6N_00840).

Further reactions
- Hydrogen sulfide => L-Cysteine. O-Acetyl-L-serine + Hydrogen sulfide <=> L-Cysteine + Acetate (R00897, EC 2.5.1.47). Catalysed by cysteine synthase: NT6N_04920.

Modules complete in this genome
- Cysteine biosynthesis, serine => cysteine (M00021)
- Assimilatory sulfate reduction, sulfate => H2S (M00176)
